315405.0 (lanl/friendlyNets): Galactose metabolism
Organism: Streptococcus gallolyticus
15 reactions and 26 genes.
The model file names no subsystems; reactions are grouped by the subsystem or pathway that their identifiers have in BiGG, VMH, KEGG or MetaCyc, so a group may be only a fragment of its pathway.

1. UDPglucose 4-epimerase, EC 5.1.3.2
   UDP-glucose <=> UDP-galactose  (cytosol)
   Genes: QIX73992.1 or QIX73997.1 or QIX73636.1

2. UDPglucose:alpha-D-galactose-1-phosphate uridylyltransferase, EC 2.7.7.12
   UDP-glucose + D-Galactose 1-phosphate <=> UDP-galactose + Glucose-1-phosphate  (cytosol)
   Genes: QIX73635.1

3. Protein-N(pai)-phosphohistidine:sugar N(pai)-phosphotransferase, EC 2.7.1.69
   Dulcose + Protein N-pros-phosphohistidine <=> Galactitol 1-phosphate + Protein histidine  (cytosol)
   Genes: QIX74206.1 or QIX74205.1 or QIX73790.1 or QIX74204.1 or QIX74977.1

4. N-Acetyl-D-galactosamine 6-phosphate amidohydrolase, EC 3.5.1.25
   N-Acetyl-D-galactosamine 6-phosphate + H2O <=> D-Galactosamine 6-phosphate + Acetate  (cytosol)
   Genes: QIX73783.1

5. a-galactosidase (stachyose), EC 3.2.1.22
   Stachyose + H2O => Galactose + Melitose  (cytosol)
   Genes: QIX75016.1 or QIX73603.1 or QIX73627.1

6. melibiose galactohydrolase, EC 3.2.1.22
   Melibiose + H2O <=> D-Glucose + Galactose  (cytosol)
   Genes: QIX75016.1 or QIX73603.1 or QIX73627.1

7. ATP:D-galactose 1-phosphotransferase, EC 2.7.1.6
   ATP + Galactose => ADP + H+ + D-Galactose 1-phosphate  (cytosol)
   Genes: QIX73634.1

8. UTP:alpha-D-galactose-1-phosphate uridylyltransferase, EC 2.7.7.10
   D-Galactose 1-phosphate + UTP => PPi + UDP-galactose  (cytosol)
   Genes: QIX73635.1

9. Raffinose galactohydrolase, EC 3.2.1.22
   Melitose + H2O => Sucrose + Galactose  (cytosol)
   Genes: QIX75016.1 or QIX73603.1 or QIX73627.1

10. sucrose glucohydrolase, EC 3.2.1.10, 3.2.1.20, 3.2.1.48
   Sucrose + H2O => D-Glucose + D-Fructose  (cytosol)
   Genes: QIX73692.1 or QIX73125.1 or QIX73054.1 or QIX74946.1

11. Lactose 6-phosphate 6-phosphogalactohydrolase, EC 3.2.1.85
   H2O + Lactose-6-phosphate => beta-D-Glucose + 6-Phospho-D-galactose  (cytosol)
   Genes: QIX74283.1 or QIX73622.1

12. D-Galactose 6-phosphate ketol-isomerase, EC 5.3.1.26
   6-Phospho-D-galactose <=> D-Tagatose 6-phosphate  (cytosol)
   Genes: QIX73614.1 or QIX73613.1

13. ATP:D-tagatose-6-phosphate 1-phosphotransferase, EC 2.7.1.11, 2.7.1.144, 2.7.1.56
   D-Tagatose 6-phosphate + ATP => D-Tagatose 1,6-biphosphate + ADP + H+  (cytosol)
   Genes: QIX74232.1 or QIX73615.1

14. D-tagatose 1,6-bisphosphate D-glyceraldehyde-3-phosphate-lyase (glycerone-phosphate-forming), EC 4.1.2.40
   D-Tagatose 1,6-biphosphate <=> Glycerone-phosphate + Glyceraldehyde3-phosphate  (cytosol)
   Genes: QIX73616.1 or QIX73776.1

15. rxn03838, EC 3.2.1.22
   Manninotriose + H2O => Galactose + Melibiose  (cytosol)
   Genes: QIX75016.1 or QIX73603.1 or QIX73627.1

Genes: QIX74232.1, QIX73615.1, QIX73992.1, QIX73997.1, QIX73636.1, QIX73616.1, QIX73776.1, QIX73692.1, QIX73125.1, QIX73054.1, QIX74946.1, QIX74206.1, QIX74205.1, QIX73790.1, QIX74204.1, QIX74977.1, QIX73614.1, QIX73613.1, QIX75016.1, QIX73603.1, QIX73627.1, QIX73635.1, QIX73783.1, QIX74283.1, QIX73622.1, QIX73634.1